Starch and sucrose metabolism in an organism or community that the file does not name
Subsystem of bin8.mdl (vicru93/Community-scale-metabolic-modelling-in-AD), a genome-scale metabolic model of an organism or community that the file does not name. It holds 7 reactions and 18 genes.
The model file names no subsystems; reactions are grouped by the subsystem or pathway that their identifiers have in BiGG, VMH, KEGG or MetaCyc, so a group may be only a fragment of its pathway.

1. beta-D-Glucose 1-phosphate 1,6-phosphomutase, EC 5.4.2.6
   beta-D-Glucose 1-phosphate ⇌ beta-D-Glucose 6-phosphate  (cytosol)
   Genes: bin8_SPAdes_re-assembly_contigs.fa_assembly.RAST.CDS.924 and bin8_SPAdes_re-assembly_contigs.fa_assembly.RAST.CDS.924_mRNA

2. Maltodextrin glucosidase (maltotriose), EC 2.4.1.8, 3.2.1.20
   H2O + Amylotriose ⇌ D-Glucose + Maltose  (cytosol)
   Genes: bin8_SPAdes_re-assembly_contigs.fa_assembly.RAST.CDS.734_mRNA and bin8_SPAdes_re-assembly_contigs.fa_assembly.RAST.CDS.734 and bin8_SPAdes_re-assembly_contigs.fa_assembly.RAST.CDS.1419 and bin8_SPAdes_re-assembly_contigs.fa_assembly.RAST.CDS.1419_mRNA

3. Amylomaltase (maltotetraose), EC 2.4.1.8, 4.2.1.131, 2.4.1.25, 3.2.1.20
   Maltose + Maltotetraose ⇌ D-Glucose + Maltopentaose  (cytosol)
   Genes: bin8_SPAdes_re-assembly_contigs.fa_assembly.RAST.CDS.324 and bin8_SPAdes_re-assembly_contigs.fa_assembly.RAST.CDS.324_mRNA

4. Amylomaltase (maltopentaose), EC 2.4.1.8, 4.2.1.131, 2.4.1.25, 3.2.1.20
   Maltose + Maltopentaose ⇌ D-Glucose + Maltohexaose  (cytosol)
   Genes: bin8_SPAdes_re-assembly_contigs.fa_assembly.RAST.CDS.324 and bin8_SPAdes_re-assembly_contigs.fa_assembly.RAST.CDS.324_mRNA

5. Amylomaltase (maltotriose), EC 2.4.1.8, 4.2.1.131, 2.4.1.25, 3.2.1.20
   Maltose + Amylotriose ⇌ D-Glucose + Maltotetraose  (cytosol)
   Genes: bin8_SPAdes_re-assembly_contigs.fa_assembly.RAST.CDS.324 and bin8_SPAdes_re-assembly_contigs.fa_assembly.RAST.CDS.324_mRNA

6. maltose glucohydrolase, EC 3.2.1.20
   H2O + Maltose → 2 D-Glucose  (cytosol)
   Genes: bin8_SPAdes_re-assembly_contigs.fa_assembly.RAST.CDS.734_mRNA and bin8_SPAdes_re-assembly_contigs.fa_assembly.RAST.CDS.734 and bin8_SPAdes_re-assembly_contigs.fa_assembly.RAST.CDS.1419 and bin8_SPAdes_re-assembly_contigs.fa_assembly.RAST.CDS.1419_mRNA

7. cellobiose glucohydrolase, EC 3.2.1.74, 3.2.1.21
   H2O + CELB → 2 D-Glucose  (cytosol)
   Genes: bin8_SPAdes_re-assembly_contigs.fa_assembly.RAST.CDS.163 and bin8_SPAdes_re-assembly_contigs.fa_assembly.RAST.CDS.735 and bin8_SPAdes_re-assembly_contigs.fa_assembly.RAST.CDS.735_mRNA and bin8_SPAdes_re-assembly_contigs.fa_assembly.RAST.CDS.163_mRNA and bin8_SPAdes_re-assembly_contigs.fa_assembly.RAST.CDS.1366 and bin8_SPAdes_re-assembly_contigs.fa_assembly.RAST.CDS.613 and bin8_SPAdes_re-assembly_contigs.fa_assembly.RAST.CDS.1119 and bin8_SPAdes_re-assembly_contigs.fa_assembly.RAST.CDS.613_mRNA and bin8_SPAdes_re-assembly_contigs.fa_assembly.RAST.CDS.1119_mRNA and bin8_SPAdes_re-assembly_contigs.fa_assembly.RAST.CDS.1366_mRNA

Genes: bin8_SPAdes_re-assembly_contigs.fa_assembly.RAST.CDS.734_mRNA, bin8_SPAdes_re-assembly_contigs.fa_assembly.RAST.CDS.734, bin8_SPAdes_re-assembly_contigs.fa_assembly.RAST.CDS.1419, bin8_SPAdes_re-assembly_contigs.fa_assembly.RAST.CDS.1419_mRNA, bin8_SPAdes_re-assembly_contigs.fa_assembly.RAST.CDS.324, bin8_SPAdes_re-assembly_contigs.fa_assembly.RAST.CDS.324_mRNA, bin8_SPAdes_re-assembly_contigs.fa_assembly.RAST.CDS.924, bin8_SPAdes_re-assembly_contigs.fa_assembly.RAST.CDS.924_mRNA, bin8_SPAdes_re-assembly_contigs.fa_assembly.RAST.CDS.163, bin8_SPAdes_re-assembly_contigs.fa_assembly.RAST.CDS.735, bin8_SPAdes_re-assembly_contigs.fa_assembly.RAST.CDS.735_mRNA, bin8_SPAdes_re-assembly_contigs.fa_assembly.RAST.CDS.163_mRNA, bin8_SPAdes_re-assembly_contigs.fa_assembly.RAST.CDS.1366, bin8_SPAdes_re-assembly_contigs.fa_assembly.RAST.CDS.613, bin8_SPAdes_re-assembly_contigs.fa_assembly.RAST.CDS.1119, bin8_SPAdes_re-assembly_contigs.fa_assembly.RAST.CDS.613_mRNA, bin8_SPAdes_re-assembly_contigs.fa_assembly.RAST.CDS.1119_mRNA, bin8_SPAdes_re-assembly_contigs.fa_assembly.RAST.CDS.1366_mRNA